One subsystem of BiGGr 562_63820, a genome-scale metabolic model of Escherichia coli (genome 562.63820): 268 reactions and 8 genes (part 1 of 2).
The model file names no subsystems; reactions are grouped by the subsystem or pathway that their identifiers have in BiGG, VMH, KEGG or MetaCyc, so a group may be only a fragment of its pathway.

reaction | equation | compartment | EC | gene rule | PMID
meso-2,6-Diaminoheptanedioate transport via diffusion (extracellular to periplasm) | meso-2,6-diaminopimelic acid dizwitterion [extracellular space] ⇌ meso-2,6-diaminopimelic acid dizwitterion [periplasm] | several | - | NKCNECJK_03638 or NKCNECJK_02996 or NKCNECJK_02537 or NKCNECJK_01620 | -
3-hydroxycinnamic acid transport via diffusion (extracellular to periplasm) | trans-3-coumarate [extracellular space] ⇌ trans-3-coumarate [periplasm] | several | - | NKCNECJK_03638 or NKCNECJK_02996 or NKCNECJK_02537 or NKCNECJK_01620 | -
3-(3-hydroxyphenyl)propionate transport via diffusion (extracellular to periplasm) | 3-(3-hydroxyphenyl)propanoate [extracellular space] ⇌ 3-(3-hydroxyphenyl)propanoate [periplasm] | several | - | NKCNECJK_02996 or NKCNECJK_02537 or NKCNECJK_01620 or NKCNECJK_03638 | -
Acetate transport via diffusion (extracellular to periplasm) | acetate [extracellular space] ⇌ acetate [periplasm] | several | - | NKCNECJK_03638 or NKCNECJK_02996 or NKCNECJK_02537 or NKCNECJK_01620 | -
acetaldehyde transport via diffusion (extracellular to periplasm) | acetaldehyde [extracellular space] ⇌ acetaldehyde [periplasm] | several | - | NKCNECJK_03638 or NKCNECJK_02996 or NKCNECJK_02537 or NKCNECJK_01620 | -
N-acetyl-D-mannosamine transport via diffusion (extracellular to periplasm) | N-acetyl-D-mannosamine [extracellular space] ⇌ N-acetyl-D-mannosamine [periplasm] | several | - | NKCNECJK_01620 or NKCNECJK_03638 or NKCNECJK_02996 or NKCNECJK_02537 | -
L-glutamate transport via diffusion (extracellular to periplasm) | L-glutamate(1-) [extracellular space] ⇌ L-glutamate(1-) [periplasm] | several | - | NKCNECJK_03638 or NKCNECJK_02996 or NKCNECJK_02537 or NKCNECJK_01620 | -
Glycine transport via diffusion (extracellular to periplasm) | glycine [extracellular space] ⇌ glycine [periplasm] | several | - | NKCNECJK_03638 or NKCNECJK_02996 or NKCNECJK_02537 or NKCNECJK_01620 | -
Glyceraldehyde transport via diffusion (extracellular to periplasm) | D-glyceraldehyde [extracellular space] ⇌ D-glyceraldehyde [periplasm] | several | - | NKCNECJK_03638 or NKCNECJK_02996 or NKCNECJK_02537 or NKCNECJK_01620 | -
Glycine betaine transport via diffusion (extracellular to periplasm) | glycine betaine [extracellular space] ⇌ glycine betaine [periplasm] | several | - | NKCNECJK_03638 or NKCNECJK_02996 or NKCNECJK_02537 or NKCNECJK_01620 | -
glycerol transport via diffusion (extracellular to periplasm) | glycerol [extracellular space] ⇌ glycerol [periplasm] | several | - | NKCNECJK_03638 or NKCNECJK_02996 or NKCNECJK_02537 or NKCNECJK_01620 | -
Glycerol-3-phosphate transport via diffusion (extracellular to periplasm) | sn-glycerol 3-phosphate(2-) [extracellular space] ⇌ sn-glycerol 3-phosphate(2-) [periplasm] | several | - | NKCNECJK_03638 or NKCNECJK_02996 or NKCNECJK_02537 or NKCNECJK_01620 | -
glycolate transport via diffusion (extracellular to periplasm) | glycolate [extracellular space] ⇌ glycolate [periplasm] | several | - | NKCNECJK_03638 or NKCNECJK_02996 or NKCNECJK_02537 or NKCNECJK_01620 | -
GTP transport via diffusion (extracellular to periplasm) | GTP(4-) [extracellular space] ⇌ GTP(4-) [periplasm] | several | - | NKCNECJK_02537 or NKCNECJK_01620 or NKCNECJK_03638 or NKCNECJK_02996 | -
proton transport via diffusion (extracellular to periplasm) | hydron [extracellular space] ⇌ hydron [periplasm] | several | - | NKCNECJK_03638 or NKCNECJK_02996 or NKCNECJK_02537 or NKCNECJK_01620 | -
hydrogen transport via diffusion (extracellular to periplasm) | dihydrogen [extracellular space] ⇌ dihydrogen [periplasm] | several | - | NKCNECJK_03638 or NKCNECJK_02996 or NKCNECJK_02537 or NKCNECJK_01620 | -
H2O transport via diffusion (extracellular to periplasm) | H2O [extracellular space] ⇌ H2O [periplasm] | several | - | NKCNECJK_04516 or NKCNECJK_02968 or NKCNECJK_01620 or NKCNECJK_03638 or NKCNECJK_02537 or NKCNECJK_02996 | -
1,5-Diaminopentane transport via diffusion (extracellular to periplasm) | cadaverine(2+) [extracellular space] ⇌ cadaverine(2+) [periplasm] | several | - | NKCNECJK_03638 or NKCNECJK_02996 or NKCNECJK_02537 or NKCNECJK_01620 | -
(S)-Propane-1,2-diol transport via diffusion (extracellular to periplasm) | (S)-propane-1,2-diol [extracellular space] ⇌ (S)-propane-1,2-diol [periplasm] | several | - | NKCNECJK_03638 or NKCNECJK_02996 or NKCNECJK_02537 or NKCNECJK_01620 | -
2-dehydro-3-deoxy-D-gluconate transport via diffusion (extracellular to periplasm) | 2-dehydro-3-deoxy-D-gluconate [extracellular space] ⇌ 2-dehydro-3-deoxy-D-gluconate [periplasm] | several | - | NKCNECJK_03638 or NKCNECJK_02996 or NKCNECJK_02537 or NKCNECJK_01620 | -
D-galacturonate transport via diffusion (extracellular to periplasm) | aldehydo-D-galacturonate [extracellular space] ⇌ aldehydo-D-galacturonate [periplasm] | several | - | NKCNECJK_03638 or NKCNECJK_02996 or NKCNECJK_02537 or NKCNECJK_01620 | -
D-galactose transport via diffusion (extracellular to periplasm) | alpha-D-galactose [extracellular space] ⇌ alpha-D-galactose [periplasm] | several | - | NKCNECJK_03638 or NKCNECJK_02996 or NKCNECJK_02537 or NKCNECJK_01620 | -
D-galactarte transport via diffusion (extracellular to periplasm) | galactarate(2-) [extracellular space] ⇌ galactarate(2-) [periplasm] | several | - | NKCNECJK_03638 or NKCNECJK_02996 or NKCNECJK_02537 or NKCNECJK_01620 | -
D-galactonate transport via diffusion (extracellular to periplasm) | D-galactonate [extracellular space] ⇌ D-galactonate [periplasm] | several | - | NKCNECJK_03638 or NKCNECJK_02996 or NKCNECJK_02537 or NKCNECJK_01620 | -
Galactitol transport via diffusion (extracellular to periplasm) | galactitol [extracellular space] ⇌ galactitol [periplasm] | several | - | NKCNECJK_03638 or NKCNECJK_02996 or NKCNECJK_02537 or NKCNECJK_01620 | -
D-glucosamine transport via diffusion (extracellular to periplasm) | 2-ammonio-2-deoxy-D-glucopyranose [extracellular space] ⇌ 2-ammonio-2-deoxy-D-glucopyranose [periplasm] | several | - | NKCNECJK_03638 or NKCNECJK_02996 or NKCNECJK_02537 or NKCNECJK_01620 | -
gamma-butyrobetaine transport via diffusion (extracellular to periplasm) | 4-(trimethylammonio)butanoate [extracellular space] ⇌ 4-(trimethylammonio)butanoate [periplasm] | several | - | NKCNECJK_03638 or NKCNECJK_02996 or NKCNECJK_02537 or NKCNECJK_01620 | -
Indole transport via diffusion (extracellular to periplasm) | 3H-indole [extracellular space] ⇌ 3H-indole [periplasm] | several | - | NKCNECJK_03638 or NKCNECJK_02996 or NKCNECJK_02537 or NKCNECJK_01620 | -
L-lactate transport via diffusion (extracellular to periplasm) | (S)-lactate [extracellular space] ⇌ (S)-lactate [periplasm] | several | - | NKCNECJK_02996 or NKCNECJK_02537 or NKCNECJK_01620 or NKCNECJK_03638 | -
L-histidine transport via diffusion (extracellular to periplasm) | L-histidine zwitterion [extracellular space] ⇌ L-histidine zwitterion [periplasm] | several | - | NKCNECJK_03638 or NKCNECJK_02996 or NKCNECJK_02537 or NKCNECJK_01620 | -
Hexanoate transport via diffusion (extracellular to periplasm) | hexanoate [extracellular space] ⇌ hexanoate [periplasm] | several | - | NKCNECJK_03638 or NKCNECJK_02996 or NKCNECJK_02537 or NKCNECJK_01620 | -
Hypoxanthine transport via diffusion (extracellular to periplasm) | hypoxanthine [extracellular space] ⇌ hypoxanthine [periplasm] | several | - | NKCNECJK_01620 or NKCNECJK_03638 or NKCNECJK_02996 or NKCNECJK_02537 | -
L-idonate transport via diffusion (extracellular to periplasm) | L-idonate [extracellular space] ⇌ L-idonate [periplasm] | several | - | NKCNECJK_03638 or NKCNECJK_02996 or NKCNECJK_02537 or NKCNECJK_01620 | -
L-isoleucine transport via diffusion (extracellular to periplasm) | L-isoleucine zwitterion [extracellular space] ⇌ L-isoleucine zwitterion [periplasm] | several | - | NKCNECJK_03638 or NKCNECJK_02996 or NKCNECJK_02537 or NKCNECJK_01620 | -
inositol transport via diffusion (extracellular to periplasm) | myo-inositol [extracellular space] ⇌ myo-inositol [periplasm] | several | - | NKCNECJK_03638 or NKCNECJK_02996 or NKCNECJK_02537 or NKCNECJK_01620 | -
potassium transport via diffusion (extracellular to periplasm) | potassium(1+) [extracellular space] ⇌ potassium(1+) [periplasm] | several | - | NKCNECJK_03638 or NKCNECJK_02996 or NKCNECJK_02537 or NKCNECJK_01620 | -
D-glucarate transport via diffusion (extracellular to periplasm) | D-glucarate(2-) [extracellular space] ⇌ D-glucarate(2-) [periplasm] | several | - | NKCNECJK_03638 or NKCNECJK_02996 or NKCNECJK_02537 or NKCNECJK_01620 | -
D-gluconate transport via diffusion (extracellular to periplasm) | D-gluconate [extracellular space] ⇌ D-gluconate [periplasm] | several | - | NKCNECJK_03638 or NKCNECJK_02996 or NKCNECJK_02537 or NKCNECJK_01620 | -
D-glucuronat transport via diffusion (extracellular to periplasm) | D-glucopyranuronate [extracellular space] ⇌ D-glucopyranuronate [periplasm] | several | - | NKCNECJK_03638 or NKCNECJK_02996 or NKCNECJK_02537 or NKCNECJK_01620 | -
L-glutamine transport via diffusion (extracellular to periplasm) | L-glutamine [extracellular space] ⇌ L-glutamine [periplasm] | several | - | NKCNECJK_02996 or NKCNECJK_02537 or NKCNECJK_01620 or NKCNECJK_03638 | -
oxygen transport via diffusion (extracellular to periplasm) | dioxygen [extracellular space] ⇌ dioxygen [periplasm] | several | - | NKCNECJK_03638 or NKCNECJK_02996 or NKCNECJK_02537 or NKCNECJK_01620 | -
Octanoate transport via diffusion (extracellular to periplasm) | octanoate [extracellular space] ⇌ octanoate [periplasm] | several | - | NKCNECJK_03638 or NKCNECJK_02996 or NKCNECJK_02537 or NKCNECJK_01620 | -
D-lactate transport via diffusion (extracellular to periplasm) | (R)-lactate [extracellular space] ⇌ (R)-lactate [periplasm] | several | - | NKCNECJK_03638 or NKCNECJK_02996 or NKCNECJK_02537 or NKCNECJK_01620 | -
ornithine transport via diffusion (extracellular to periplasm) | L-ornithinium(1+) [extracellular space] ⇌ L-ornithinium(1+) [periplasm] | several | - | NKCNECJK_03638 or NKCNECJK_02996 or NKCNECJK_02537 or NKCNECJK_01620 | -
fructoselysine transporter via diffusion (extracellular) | fructosyllysine(1+) [extracellular space] ⇌ fructosyllysine(1+) [periplasm] | several | - | NKCNECJK_03638 or NKCNECJK_02996 or NKCNECJK_02537 or NKCNECJK_01620 | -
glucose transport via diffusion (extracellular to periplasm) | D-glucopyranose [extracellular space] → D-glucopyranose [periplasm] | several | - | NKCNECJK_04320 | -
L-aspartate transport via diffusion (extracellular to periplasm) | L-aspartate(1-) [extracellular space] ⇌ L-aspartate(1-) [periplasm] | several | - | NKCNECJK_03638 or NKCNECJK_02996 or NKCNECJK_02537 or NKCNECJK_01620 | -
L-phenylalanine transport via diffusion (extracellular to periplasm) | L-phenylalanine zwitterion [extracellular space] ⇌ L-phenylalanine zwitterion [periplasm] | several | - | NKCNECJK_03638 or NKCNECJK_02996 or NKCNECJK_02537 or NKCNECJK_01620 | -
phosphate transport via diffusion (extracellular to periplasm) | phosphate [extracellular space] ⇌ phosphate [periplasm] | several | - | NKCNECJK_03638 or NKCNECJK_02996 or NKCNECJK_02537 or NKCNECJK_01620 | -
L-rhamnose transport via diffusion (extracellular to periplasm) | L-rhamnopyranose [extracellular space] ⇌ L-rhamnopyranose [periplasm] | several | - | NKCNECJK_03638 or NKCNECJK_01620 or NKCNECJK_02996 or NKCNECJK_02537 | -
Lactose transport via diffusion (extracellular to periplasm) | lactose [extracellular space] ⇌ lactose [periplasm] | several | - | NKCNECJK_03638 or NKCNECJK_02996 or NKCNECJK_02537 or NKCNECJK_01620 | -
L-leucine transport via diffusion (extracellular to periplasm) | L-leucine zwitterion [extracellular space] ⇌ L-leucine zwitterion [periplasm] | several | - | NKCNECJK_03638 or NKCNECJK_02996 or NKCNECJK_02537 or NKCNECJK_01620 | -
L-lysine transport via diffusion (extracellular to periplasm) | L-lysinium(1+) [extracellular space] ⇌ L-lysinium(1+) [periplasm] | several | - | NKCNECJK_03638 or NKCNECJK_02996 or NKCNECJK_02537 or NKCNECJK_01620 | -
L-Lyxose transport via diffusion (extracellular to periplasm) | L-lyxopyranose [extracellular space] ⇌ L-lyxopyranose [periplasm] | several | - | NKCNECJK_03638 or NKCNECJK_02996 or NKCNECJK_02537 or NKCNECJK_01620 | -
D-mannose transport via diffusion (extracellular to periplasm) | D-mannopyranose [extracellular space] ⇌ D-mannopyranose [periplasm] | several | - | NKCNECJK_03638 or NKCNECJK_02996 or NKCNECJK_02537 or NKCNECJK_01620 | -
Mannose 6-phosphate transport via diffusion (extracellular to periplasm) | alpha-D-mannose 6-phosphate(2-) [extracellular space] ⇌ alpha-D-mannose 6-phosphate(2-) [periplasm] | several | - | NKCNECJK_01620 or NKCNECJK_03638 or NKCNECJK_02996 or NKCNECJK_02537 | -
melibiose transport via diffusion (extracellular to periplasm) | melibiose [extracellular space] ⇌ melibiose [periplasm] | several | - | NKCNECJK_03638 or NKCNECJK_02996 or NKCNECJK_02537 or NKCNECJK_01620 | -
Dimethyl sulfoxide transport via diffusion (extracellular to periplasm) | dimethyl sulfoxide [extracellular space] ⇌ dimethyl sulfoxide [periplasm] | several | - | NKCNECJK_03638 or NKCNECJK_02996 or NKCNECJK_02537 or NKCNECJK_01620 | -
D-fructose transport via diffusion (extracellular to periplasm) | beta-D-fructofuranose [extracellular space] ⇌ beta-D-fructofuranose [periplasm] | several | - | NKCNECJK_03638 or NKCNECJK_02996 or NKCNECJK_02537 or NKCNECJK_01620 | -
L-fucose transport via diffusion (extracellular to periplasm) | alpha-L-fucose [extracellular space] ⇌ alpha-L-fucose [periplasm] | several | - | NKCNECJK_03638 or NKCNECJK_02996 or NKCNECJK_02537 or NKCNECJK_01620 | -
Fumarate transport via diffusion (extracellular to periplasm) | fumarate(2-) [extracellular space] ⇌ fumarate(2-) [periplasm] | several | - | NKCNECJK_03638 or NKCNECJK_02996 or NKCNECJK_02537 or NKCNECJK_01620 | -
iron (II) transport via diffusion (extracellular to periplasm) | iron(2+) [extracellular space] ⇌ iron(2+) [periplasm] | several | - | NKCNECJK_02537 or NKCNECJK_01620 or NKCNECJK_03638 or NKCNECJK_02996 | -
NMN transport via diffusion (extracellular to periplasm) | NMN(-) [extracellular space] ⇌ NMN(-) [periplasm] | several | - | NKCNECJK_03638 or NKCNECJK_02996 or NKCNECJK_02537 or NKCNECJK_01620 | -
nitrite transport via diffusion (extracellular to periplasm) | nitrite [extracellular space] ⇌ nitrite [periplasm] | several | - | NKCNECJK_03638 or NKCNECJK_02996 or NKCNECJK_02537 or NKCNECJK_01620 | -
23cAMP transport via diffusion (extracellular to periplasm) | 2',3'-cyclic AMP(1-) [extracellular space] ⇌ 2',3'-cyclic AMP(1-) [periplasm] | several | - | NKCNECJK_03638 or NKCNECJK_02996 or NKCNECJK_02537 or NKCNECJK_01620 | -
23cCMP transport via diffusion (extracellular to periplasm) | 2',3'-cyclic CMP(1-) [extracellular space] ⇌ 2',3'-cyclic CMP(1-) [periplasm] | several | - | NKCNECJK_03638 or NKCNECJK_02996 or NKCNECJK_02537 or NKCNECJK_01620 | -
23cUMP transport via diffusion (extracellular to periplasm) | 2',3'-cyclic UMP(1-) [extracellular space] ⇌ 2',3'-cyclic UMP(1-) [periplasm] | several | - | NKCNECJK_03638 or NKCNECJK_02996 or NKCNECJK_02537 or NKCNECJK_01620 | -
23cGMP transport via diffusion (extracellular to periplasm) | 2',3'-cyclic GMP(1-) [extracellular space] ⇌ 2',3'-cyclic GMP(1-) [periplasm] | several | - | NKCNECJK_03638 or NKCNECJK_02996 or NKCNECJK_02537 or NKCNECJK_01620 | -
3AMP transport via diffusion (extracellular to periplasm) | 3'-AMP(2-) [extracellular space] ⇌ 3'-AMP(2-) [periplasm] | several | - | NKCNECJK_03638 or NKCNECJK_02996 or NKCNECJK_02537 or NKCNECJK_01620 | -
3CMP transport via diffusion (extracellular to periplasm) | 3'-CMP(2-) [extracellular space] ⇌ 3'-CMP(2-) [periplasm] | several | - | NKCNECJK_03638 or NKCNECJK_02996 or NKCNECJK_02537 or NKCNECJK_01620 | -
GDP transport via diffusion (extracellular to periplasm) | GDP(3-) [extracellular space] ⇌ GDP(3-) [periplasm] | several | - | NKCNECJK_02996 or NKCNECJK_02537 or NKCNECJK_01620 or NKCNECJK_03638 | -
Trimethylamine transport via diffusion (extracellular to periplasm) | trimethylammonium [extracellular space] ⇌ trimethylammonium [periplasm] | several | - | NKCNECJK_03638 or NKCNECJK_02996 or NKCNECJK_02537 or NKCNECJK_01620 | -
Trimethylamine N-oxide transport via diffusion (extracellular to periplasm) | trimethylamine N-oxide [extracellular space] ⇌ trimethylamine N-oxide [periplasm] | several | - | NKCNECJK_03638 or NKCNECJK_02996 or NKCNECJK_02537 or NKCNECJK_01620 | -
trehalose transport via diffusion (extracellular to periplasm) | alpha,alpha-trehalose [extracellular space] ⇌ alpha,alpha-trehalose [periplasm] | several | - | NKCNECJK_03638 or NKCNECJK_02996 or NKCNECJK_02537 or NKCNECJK_01620 | -
L-tryptophan transport via diffusion (extracellular to periplasm) | L-tryptophan zwitterion [extracellular space] ⇌ L-tryptophan zwitterion [periplasm] | several | - | NKCNECJK_03638 or NKCNECJK_02996 or NKCNECJK_02537 or NKCNECJK_01620 | -
Pantothenate transport via diffusion (extracellular to periplasm) | (R)-pantothenate [extracellular space] ⇌ (R)-pantothenate [periplasm] | several | - | NKCNECJK_03638 or NKCNECJK_02996 or NKCNECJK_02537 or NKCNECJK_01620 | -
L-tyrosine transport via diffusion (extracellular to periplasm) | L-tyrosine [extracellular space] ⇌ L-tyrosine [periplasm] | several | - | NKCNECJK_03638 or NKCNECJK_02996 or NKCNECJK_02537 or NKCNECJK_01620 | -
uracil transport via diffusion (extracellular to periplasm) | uracil [extracellular space] ⇌ uracil [periplasm] | several | - | NKCNECJK_03638 or NKCNECJK_02996 or NKCNECJK_02537 or NKCNECJK_01620 | -
Urea transport via diffusion (extracellular to periplasm) | carbamimidic acid [extracellular space] ⇌ carbamimidic acid [periplasm] | several | - | NKCNECJK_03638 or NKCNECJK_02996 or NKCNECJK_02537 or NKCNECJK_01620 | -
ethanesulfonate transport via diffusion (extracellular to periplasm) | ethanesulfonate [extracellular space] ⇌ ethanesulfonate [periplasm] | several | - | NKCNECJK_03638 or NKCNECJK_02996 or NKCNECJK_02537 or NKCNECJK_01620 | -
butanesulfonate transport via diffusion (extracellular to periplasm) | butane-1-sulfonate [extracellular space] ⇌ butane-1-sulfonate [periplasm] | several | - | NKCNECJK_03638 or NKCNECJK_02996 or NKCNECJK_02537 or NKCNECJK_01620 | -
lipoate transport via diffusion (extracellular to periplasm) | (R)-lipoic acid [extracellular space] ⇌ (R)-lipoic acid [periplasm] | several | - | NKCNECJK_02537 or NKCNECJK_01620 or NKCNECJK_02996 or NKCNECJK_03638 | -
L-valine transport via diffusion (extracellular to periplasm) | L-valine zwitterion [extracellular space] ⇌ L-valine zwitterion [periplasm] | several | - | NKCNECJK_03638 or NKCNECJK_02996 or NKCNECJK_02537 or NKCNECJK_01620 | -
xanthine transport via diffusion (extracellular to periplasm) | 7H-xanthine [extracellular space] ⇌ 7H-xanthine [periplasm] | several | - | NKCNECJK_03638 or NKCNECJK_02996 or NKCNECJK_02537 or NKCNECJK_01620 | -
D-xylose transport via diffusion (extracellular to periplasm) | D-xylopyranose [extracellular space] ⇌ D-xylopyranose [periplasm] | several | - | NKCNECJK_03638 or NKCNECJK_02996 or NKCNECJK_02537 or NKCNECJK_01620 | -
3-phenylpropionate transport via diffusion (extracellular to periplasm) | 3-phenylpropionate [extracellular space] ⇌ 3-phenylpropionate [periplasm] | several | - | NKCNECJK_03638 or NKCNECJK_02996 or NKCNECJK_02537 or NKCNECJK_01620 | -
4-aminobutyrate transport via diffusion (extracellular to periplasm) | gamma-aminobutyric acid [extracellular space] ⇌ gamma-aminobutyric acid [periplasm] | several | - | NKCNECJK_03638 or NKCNECJK_02996 or NKCNECJK_02537 or NKCNECJK_01620 | -
Phosphonate transport via diffusion (extracellular to periplasm) | hydrogenphosphite [extracellular space] ⇌ hydrogenphosphite [periplasm] | several | - | NKCNECJK_03638 or NKCNECJK_02996 or NKCNECJK_02537 or NKCNECJK_01620 | -
beta D-galactose transport via diffusion (extracellular to periplasm) | beta-D-galactose [extracellular space] ⇌ beta-D-galactose [periplasm] | several | - | NKCNECJK_01620 or NKCNECJK_03638 or NKCNECJK_02996 or NKCNECJK_02537 | -
putrescine transport via diffusion (extracellular to periplasm) | 1,4-butanediammonium [extracellular space] ⇌ 1,4-butanediammonium [periplasm] | several | - | NKCNECJK_03638 or NKCNECJK_02996 or NKCNECJK_02537 or NKCNECJK_01620 | -
pyruvate transport via diffusion (extracellular to periplasm) | pyruvate [extracellular space] ⇌ pyruvate [periplasm] | several | - | NKCNECJK_03638 or NKCNECJK_02996 or NKCNECJK_02537 or NKCNECJK_01620 | -
sulfoaceate transport via diffusion (extracellular to periplasm) | sulfonatoacetate [extracellular space] ⇌ sulfonatoacetate [periplasm] | several | - | NKCNECJK_02537 or NKCNECJK_01620 or NKCNECJK_03638 or NKCNECJK_02996 | -
D-serine transport via diffusion (extracellular to periplasm) | D-serine [extracellular space] ⇌ D-serine [periplasm] | several | - | NKCNECJK_03638 or NKCNECJK_02996 or NKCNECJK_02537 or NKCNECJK_01620 | -
L-serine transport via diffusion (extracellular to periplasm) | L-serine [extracellular space] ⇌ L-serine [periplasm] | several | - | NKCNECJK_03638 or NKCNECJK_02996 or NKCNECJK_02537 or NKCNECJK_01620 | -
nitric oxide transport via diffusion (extracellular to periplasm) | nitric oxide [extracellular space] ⇌ nitric oxide [periplasm] | several | - | NKCNECJK_03638 or NKCNECJK_02996 or NKCNECJK_02537 or NKCNECJK_01620 | -
nitrious oxide transport via diffusion (extracellular to periplasm) | dinitrogen oxide [extracellular space] ⇌ dinitrogen oxide [periplasm] | several | - | NKCNECJK_03638 or NKCNECJK_02996 or NKCNECJK_02537 or NKCNECJK_01620 | -
phenethylamine transport via diffusion (extracellular to periplasm) | 2-phenylethanaminium [extracellular space] ⇌ 2-phenylethanaminium [periplasm] | several | - | NKCNECJK_03638 or NKCNECJK_02996 or NKCNECJK_02537 or NKCNECJK_01620 | -
phenethylacetaldehyde transport via diffusion (extracellular to periplasm) | phenylacetaldehyde [extracellular space] ⇌ phenylacetaldehyde [periplasm] | several | - | NKCNECJK_03638 or NKCNECJK_02996 or NKCNECJK_02537 or NKCNECJK_01620 | -
N-acetyl-D-galactosamine 1-phosphate transport via diffusion (extracellular to periplasm) | N-acetyl-alpha-D-galactosamine 1-phosphate(2-) [extracellular space] ⇌ N-acetyl-alpha-D-galactosamine 1-phosphate(2-) [periplasm] | several | - | NKCNECJK_03638 or NKCNECJK_02996 or NKCNECJK_02537 or NKCNECJK_01620 | -
N-acetyl-D-galactosamine transport via diffusion (extracellular to periplasm) | N-acetyl-alpha-D-galactosamine [extracellular space] ⇌ N-acetyl-alpha-D-galactosamine [periplasm] | several | - | NKCNECJK_03638 or NKCNECJK_02996 or NKCNECJK_02537 or NKCNECJK_01620 | -
D-glucuronate 1-phosphate transport via diffusion (extracellular to periplasm) | 1-phosphonato-alpha-D-glucuronate(3-) [extracellular space] ⇌ 1-phosphonato-alpha-D-glucuronate(3-) [periplasm] | several | - | NKCNECJK_03638 or NKCNECJK_02996 or NKCNECJK_02537 or NKCNECJK_01620 | -
UDP-D-glucuronate transport via diffusion (extracellular to periplasm) | UDP-alpha-D-glucuronate(3-) [extracellular space] ⇌ UDP-alpha-D-glucuronate(3-) [periplasm] | several | - | NKCNECJK_03638 or NKCNECJK_02996 or NKCNECJK_02537 or NKCNECJK_01620 | -
isethionate transport via diffusion (extracellular to periplasm) | isethionate [extracellular space] ⇌ isethionate [periplasm] | several | - | NKCNECJK_03638 or NKCNECJK_02996 or NKCNECJK_02537 or NKCNECJK_01620 | -
UDPglucose transport via diffusion (extracellular to periplasm) | UDP-alpha-D-glucose(2-) [extracellular space] ⇌ UDP-alpha-D-glucose(2-) [periplasm] | several | - | NKCNECJK_03638 or NKCNECJK_02996 or NKCNECJK_02537 or NKCNECJK_01620 | -
UDPgalactose transport via diffusion (extracellular to periplasm) | UDP-alpha-D-galactose(2-) [extracellular space] ⇌ UDP-alpha-D-galactose(2-) [periplasm] | several | - | NKCNECJK_02996 or NKCNECJK_02537 or NKCNECJK_01620 or NKCNECJK_03638 | -
N-acetyl-D-glucosamine 1-phosphate transport via diffusion (extracellular to periplasm) | N-acetyl-alpha-D-glucosamine 1-phosphate(2-) [extracellular space] ⇌ N-acetyl-alpha-D-glucosamine 1-phosphate(2-) [periplasm] | several | - | NKCNECJK_03638 or NKCNECJK_02996 or NKCNECJK_02537 or NKCNECJK_01620 | -
UDP-N-acetyl-D-glucosamine transport via diffusion (extracellular to periplasm) | UDP-N-acetyl-alpha-D-glucosamine(2-) [extracellular space] ⇌ UDP-N-acetyl-alpha-D-glucosamine(2-) [periplasm] | several | - | NKCNECJK_03638 or NKCNECJK_02996 or NKCNECJK_02537 or NKCNECJK_01620 | -
UDP-N-acetyl-D-galactosamine transport via diffusion (extracellular to periplasm) | UDP-N-acetyl-alpha-D-galactosamine(2-) [extracellular space] ⇌ UDP-N-acetyl-alpha-D-galactosamine(2-) [periplasm] | several | - | NKCNECJK_03638 or NKCNECJK_02996 or NKCNECJK_02537 or NKCNECJK_01620 | -
Cyanide transport via diffusion (extracellular to periplasm) | hydrogen cyanide [extracellular space] ⇌ hydrogen cyanide [periplasm] | several | - | NKCNECJK_03638 or NKCNECJK_02996 or NKCNECJK_02537 or NKCNECJK_01620 | -
sulfite transport via diffusion (extracellular to periplasm) | sulfite [extracellular space] ⇌ sulfite [periplasm] | several | - | NKCNECJK_03638 or NKCNECJK_02996 or NKCNECJK_02537 or NKCNECJK_01620 | -
Thiocyanate transport via diffusion (extracellular to periplasm) | thiocyanate [extracellular space] ⇌ thiocyanate [periplasm] | several | - | NKCNECJK_03638 or NKCNECJK_02996 or NKCNECJK_02537 or NKCNECJK_01620 | -
L-methionine S-oxide diffusion (extracellular) | L-methionine (S)-S-oxide [extracellular space] ⇌ L-methionine (S)-S-oxide [periplasm] | several | - | NKCNECJK_03638 or NKCNECJK_02996 or NKCNECJK_02537 or NKCNECJK_01620 | -
L-methionine R-oxide diffusion (extracellular) | L-methionine (R)-S-oxide [extracellular space] ⇌ L-methionine (R)-S-oxide [periplasm] | several | - | NKCNECJK_03638 or NKCNECJK_02996 or NKCNECJK_02537 or NKCNECJK_01620 | -
3UMP transport via diffusion (extracellular to periplasm) | 3'-UMP(2-) [extracellular space] ⇌ 3'-UMP(2-) [periplasm] | several | - | NKCNECJK_03638 or NKCNECJK_02996 or NKCNECJK_02537 or NKCNECJK_01620 | -
methanesulfonate transport via diffusion (extracellular to periplasm) | methanesulfonate [extracellular space] ⇌ methanesulfonate [periplasm] | several | - | NKCNECJK_03638 or NKCNECJK_02996 or NKCNECJK_02537 or NKCNECJK_01620 | -
3GMP transport via diffusion (extracellular to periplasm) | guanosine 3'-monophosphate(2-) [extracellular space] ⇌ guanosine 3'-monophosphate(2-) [periplasm] | several | - | NKCNECJK_03638 or NKCNECJK_02996 or NKCNECJK_02537 or NKCNECJK_01620 | -
sulfate transport via diffusion (extracellular to periplasm) | sulfate [extracellular space] ⇌ sulfate [periplasm] | several | - | NKCNECJK_03638 or NKCNECJK_02996 or NKCNECJK_02537 or NKCNECJK_01620 | -
dopamine transport via diffusion (extracellular to periplasm) | dopaminium(1+) [extracellular space] ⇌ dopaminium(1+) [periplasm] | several | - | NKCNECJK_03638 or NKCNECJK_02996 or NKCNECJK_02537 or NKCNECJK_01620 | -
4-hydroxyphenylacetaldehyde transport via diffusion (extracellular to periplasm) | (4-hydroxyphenyl)acetaldehyde [extracellular space] ⇌ (4-hydroxyphenyl)acetaldehyde [periplasm] | several | - | NKCNECJK_03638 or NKCNECJK_02996 or NKCNECJK_02537 or NKCNECJK_01620 | -
spermidine transport via diffusion (extracellular to periplasm) | spermidine(3+) [extracellular space] ⇌ spermidine(3+) [periplasm] | several | - | NKCNECJK_01620 or NKCNECJK_03638 or NKCNECJK_02996 or NKCNECJK_02537 | -
ethanolamine transport via diffusion (extracellular) | ethanolaminium(1+) [extracellular space] ⇌ ethanolaminium(1+) [periplasm] | several | - | NKCNECJK_03638 or NKCNECJK_02996 or NKCNECJK_02537 or NKCNECJK_01620 | -
glycerophosphserine transport via diffusion (extracellular to periplasm) | sn-glycero-3-phosphoserine(1-) [extracellular space] ⇌ sn-glycero-3-phosphoserine(1-) [periplasm] | several | - | NKCNECJK_03638 or NKCNECJK_02996 or NKCNECJK_02537 or NKCNECJK_01620 | -
succinate transport via diffusion (extracellular to periplasm) | succinate(2-) [extracellular space] ⇌ succinate(2-) [periplasm] | several | - | NKCNECJK_03638 or NKCNECJK_02996 or NKCNECJK_02537 or NKCNECJK_01620 | -
sucrose transport transport via diffusion (extracellular to periplasm) | sucrose [extracellular space] ⇌ sucrose [periplasm] | several | - | NKCNECJK_03638 or NKCNECJK_02996 or NKCNECJK_02537 or NKCNECJK_01620 | -
Glycerol-2-phosphate transport via diffusion (extracellular to periplasm) | glycerol 2-phosphate(2-) [extracellular space] ⇌ glycerol 2-phosphate(2-) [periplasm] | several | - | NKCNECJK_03638 or NKCNECJK_02996 or NKCNECJK_02537 or NKCNECJK_01620 | -
phospho-L-serine transport via diffusion (extracellular to periplasm) | O-phosphonato-L-serine(2-) [extracellular space] ⇌ O-phosphonato-L-serine(2-) [periplasm] | several | - | NKCNECJK_03638 or NKCNECJK_02996 or NKCNECJK_02537 or NKCNECJK_01620 | -
Tartrate transport via diffusion (extracellular to periplasm) | L-tartrate(2-) [extracellular space] ⇌ L-tartrate(2-) [periplasm] | several | - | NKCNECJK_03638 or NKCNECJK_02996 or NKCNECJK_02537 or NKCNECJK_01620 | -
Ribose 5-phosphate transport via diffusion (extracellular to periplasm) | D-ribofuranose 5-phosphate(2-) [extracellular space] ⇌ D-ribofuranose 5-phosphate(2-) [periplasm] | several | - | NKCNECJK_03638 or NKCNECJK_02996 or NKCNECJK_02537 or NKCNECJK_01620 | -
phospho-L-threonine transport via diffusion (extracellular to periplasm) | O-phosphonato-L-threonine(2-) [extracellular space] ⇌ O-phosphonato-L-threonine(2-) [periplasm] | several | - | NKCNECJK_03638 or NKCNECJK_02996 or NKCNECJK_02537 or NKCNECJK_01620 | -
phopho-L-tyrosine transport via diffusion (extracellular to periplasm) | O(4)-phosphonatotyrosine(2-) [extracellular space] ⇌ O(4)-phosphonatotyrosine(2-) [periplasm] | several | - | NKCNECJK_03638 or NKCNECJK_02996 or NKCNECJK_02537 or NKCNECJK_01620 | -
taurine transport via diffusion (extracellular to periplasm) | taurine [extracellular space] ⇌ taurine [periplasm] | several | - | NKCNECJK_03638 or NKCNECJK_02996 or NKCNECJK_02537 or NKCNECJK_01620 | -
L-threonine transport via diffusion (extracellular to periplasm) | L-threonine zwitterion [extracellular space] ⇌ L-threonine zwitterion [periplasm] | several | - | NKCNECJK_03638 or NKCNECJK_02996 or NKCNECJK_02537 or NKCNECJK_01620 | -
thymidine transport via diffusion (extracellular to periplasm) | thymidine [extracellular space] ⇌ thymidine [periplasm] | several | - | NKCNECJK_03638 or NKCNECJK_02996 or NKCNECJK_02537 or NKCNECJK_01620 | -
citrate transport via diffusion (extracellular to periplasm) | citrate(3-) [extracellular space] ⇌ citrate(3-) [periplasm] | several | - | NKCNECJK_03638 or NKCNECJK_02996 or NKCNECJK_02537 or NKCNECJK_01620 | -

Subsystem: Transport, Outer Membrane Porin